One subsystem of AGORA2 Pseudomonas fluorescens PfO 1, a genome-scale metabolic model of Pseudomonas fluorescens PfO 1, version 2.01: 30 reactions and 19 genes.
Reactions are grouped by the subsystem they have in other AGORA2 strains.

- D-Arabinose 5-phosphate + Water + Phosphoenolpyruvate ⇌ 3-Deoxy-D-manno-octulosonate 8-phosphate + hydrogenphosphate in the cytoplasm. 3-deoxy-D-manno-octulosonic-acid 8-phosphate synthease, reversible (EC 2.5.1.55), encoded by g.353.peg.535. MetaNetX MNXR3176.
- Water + 3-Deoxy-D-manno-octulosonate 8-phosphate → 3-Deoxy-D-manno-2-octulosonate + hydrogenphosphate in the cytoplasm. 3-deoxy-manno-octulosonate-8-phosphatase (EC 3.1.3.45), encoded by g.353.peg.5297. MetaNetX MNXR3175.
- CTP + 3-Deoxy-D-manno-2-octulosonate → CMP-3-deoxy-D-manno-octulosonate + Diphosphate in the cytoplasm. 3-deoxy-manno-octulosonate cytidylyltransferase (EC 2.7.7.38), encoded by g.353.peg.3882 or g.353.peg.693. MetaNetX MNXR69298.
- CMP-3-deoxy-D-manno-octulosonate + KDO-lipid IV(A) ⇌ CMP + proton + KDO(2)-lipid IV(A) in the cytoplasm. 3-deoxy-D-manno-octulosonic acid transferase (EC 2.4.99.13), encoded by g.353.peg.1067. MetaNetX MNXR3620.
- Dodecanoyl-ACP (n-C12:0ACP) + KDO(2)-lipid IV(A) → acyl carrier protein + KDO(2)-lipid IV(A) with laurate in the cytoplasm. Endotoxin Synthesis (lauroyl transferase) (EC 2.3.1.-), encoded by g.353.peg.306 or g.353.peg.156. MetaNetX MNXR37169.
- KDO(2)-lipid IV(A) with laurate + Myristoyl-ACP (n-C14:0ACP) → acyl carrier protein + KDO(2)-lipid (A) in the cytoplasm. Endotoxin Synthesis (myristoyl transferase) (EC 2.3.1.-), no gene assigned. MetaNetX MNXR26675.
- ADP-L-glycero-D-manno-heptose + KDO(2)-lipid (A) → ADP + proton + heptosyl-kdo2-lipidA in the cytoplasm. heptosyltransferase I (LPS core synthesis) (EC 2.4.1.-), encoded by g.353.peg.1032. MetaNetX MNXR2941.
- ADP-L-glycero-D-manno-heptose + heptosyl-kdo2-lipidA → ADP + proton + heptosyl-heptosyl-kdo2-lipidA in the cytoplasm. heptosyltransferase II (LPS core synthesis) (EC 2.4.1.-), encoded by g.353.peg.1275. MetaNetX MNXR2942.
- ATP + heptosyl-heptosyl-kdo2-lipidA → ADP + proton + phospho-heptosyl-heptosyl-kdo2-lipidA in the cytoplasm. LPS heptose kinase I (LPS core synthesis) (EC 2.7.1.166), encoded by g.353.peg.1803. MetaNetX MNXR69227.
- ADP-L-glycero-D-manno-heptose + phospho-heptosyl-heptosyl-kdo2-lipidA → ADP + proton + heptosyl-phospho-heptosyl-heptosyl-kdo2-lipidA in the cytoplasm. heptosyltransferase III (LPS core synthesis) (EC 2.4.1.-), no gene assigned. MetaNetX MNXR83108.
- ATP + heptosyl-phospho-heptosyl-heptosyl-kdo2-lipidA → ADP + proton + phospho-heptosyl-phospho-heptosyl-heptosyl-kdo2-lipidA in the cytoplasm. LPS heptose kinase II (LPS core synthesis) (EC 2.7.1.167), no gene assigned. MetaNetX MNXR69228.
- CMP-3-deoxy-D-manno-octulosonate + phospho-heptosyl-phospho-heptosyl-heptosyl-kdo2-lipidA → CMP + proton + kdo-phospho-heptosyl-phospho-heptosyl-heptosyl-kdo2-lipidA in the cytoplasm. 3-deoxy-D-manno-octulosonic acid transferase III (LPS core biosynthesis) (EC 2.4.99.12), no gene assigned. MetaNetX MNXR69478.
- dTDP-L-rhamnose + kdo-phospho-heptosyl-phospho-heptosyl-heptosyl-kdo2-lipidA → dTDP + proton + inner core oligosaccharide lipid A (E coli) in the cytoplasm. rhamnosyltransferase I (LPS core biosynthesis) (EC 2.4.1.-), no gene assigned. MetaNetX MNXR94267.
- inner core oligosaccharide lipid A (E coli) + UDPglucose → glucosyl-inner core oligosaccharide lipid A + proton + UDP in the cytoplasm. glucosyltransferase I (LPS core synthesis) (EC 2.4.1.-), encoded by g.353.peg.1170. MetaNetX MNXR94192.
- glucosyl-inner core oligosaccharide lipid A + UDPglucose → galactosyl-glucosyl-inner core oligosaccharide lipid A + proton + UDP in the cytoplasm. galactosyltransferase I (LPS core synthesis) (EC 2.4.1.-), no gene assigned. MetaNetX MNXR69104.
- galactosyl-glucosyl-inner core oligosaccharide lipid A + UDPglucose → glucosyl-galactosyl-glucosyl-inner core oligosaccharide lipid A + proton + UDP in the cytoplasm. glucosyltransferase II (LPS core synthesis) (EC 2.4.1.-), no gene assigned. MetaNetX MNXR69158.
- glucosyl-galactosyl-glucosyl-inner core oligosaccharide lipid A + UDPglucose → glucosyl-glucosyl-galactosyl-glucosyl-inner core oligosaccharide lipid A + proton + UDP in the cytoplasm. glucosyltransferase III (LPS core synthesis) (EC 2.4.1.-), no gene assigned. MetaNetX MNXR69159.
- ADP-L-glycero-D-manno-heptose + glucosyl-glucosyl-galactosyl-glucosyl-inner core oligosaccharide lipid A → ADP + core oligosaccharide lipid A + proton in the cytoplasm. heptosyltransferase IV (LPS core synthesis) (EC 2.4.1.56), no gene assigned. MetaNetX MNXR83109.
- CMP-3-deoxy-D-manno-octulosonate + 2,3,23-Tetrakis(beta-hydroxymyristoyl)-D-glucosaminyl-1,6-beta-D-glucosamine 1,4-bisphosphate → CMP + proton + KDO-lipid IV(A) in the cytoplasm. 3-deoxy-D-manno-octulosonic acid transferase (EC 2.4.99.12), encoded by g.353.peg.1067. MetaNetX MNXR3619.
- Sedoheptulose 7-phosphate ⇌ D-Glycero-D-manno-heptose 7-phosphate in the cytoplasm. sedoheptulose 7-phosphate isomerase (reversible) (EC 5.3.1.-), no gene assigned. MetaNetX MNXR19002.
- ATP + D-Glycero-D-manno-heptose 7-phosphate → ADP + D-Glycero-D-manno-heptose 1,7-bisphosphate + proton in the cytoplasm. D-glycero-D-manno-heptose 7-phosphate kinase (EC 2.7.1.167, 2.7.7.70), no gene assigned. MetaNetX MNXR58824.
- D-Glycero-D-manno-heptose 1,7-bisphosphate + Water → D-Glycero-D-manno-heptose 1-phosphate + hydrogenphosphate in the cytoplasm. D-glycero-D-manno-heptose 1,7-bisphosphate phosphatase (EC 3.1.3.82, 3.1.3.83), encoded by g.353.peg.446. MetaNetX MNXR2786.
- ATP + D-Glycero-D-manno-heptose 1-phosphate + proton → ADP-D-glycero-D-manno-heptose + Diphosphate in the cytoplasm. D-glycero-D-manno-hepose 1-phosphate adenyltransferase (EC 2.7.1.167, 2.7.7.70), no gene assigned. MetaNetX MNXR74523.
- ADP-D-glycero-D-manno-heptose → ADP-L-glycero-D-manno-heptose in the cytoplasm. ADP-D-glycero-D-manno-heptose epimerase (EC 5.1.3.20), no gene assigned. MetaNetX MNXR74422.
- dTDP-4-dehydro-6-deoxy-L-mannose(2-) + proton + Nicotinamide adenine dinucleotide phosphate - reduced ⇌ dTDP-L-rhamnose + Nicotinamide adenine dinucleotide phosphate in the cytoplasm. dTDP-4-dehydrorhamnose reductase, reversible (EC 1.1.1.133), encoded by g.353.peg.4191 or g.353.peg.3569 or g.353.peg.3569 or g.353.peg.4191. MetaNetX MNXR69950.
- Water + UDP-3-O-(3-hydroxytetradecanoyl)-N-acetylglucosamine → Acetate + UDP-3-O-(3-hydroxytetradecanoyl)-D-glucosamine in the cytoplasm. UDP-3-O-acetylglucosamine deacetylase (EC 3.5.1.108), encoded by g.353.peg.3970. MetaNetX MNXR56025.
- (R)-3-Hydroxytetradecanoyl-[acyl-carrier protein] + UDP-3-O-(3-hydroxytetradecanoyl)-D-glucosamine → acyl carrier protein + proton + UDP-2,3-bis(3-hydroxytetradecanoyl)glucosamine in the cytoplasm. UDP-3-O-(3-hydroxymyristoyl)glucosamine acyltransferase (EC 2.3.1.191), encoded by g.353.peg.414. MetaNetX MNXR38093.
- 2,3-Bis(3-hydroxytetradecanoyl)-beta-D-glucosaminyl 1-phosphate + UDP-2,3-bis(3-hydroxytetradecanoyl)glucosamine → proton + Lipid A Disaccharide + UDP in the cytoplasm. Lipid A disaccaride synthase (EC 2.4.1.182), encoded by g.353.peg.82. MetaNetX MNXR55674.
- ATP + Lipid A Disaccharide → ADP + proton + 2,3,23-Tetrakis(beta-hydroxymyristoyl)-D-glucosaminyl-1,6-beta-D-glucosamine 1,4-bisphosphate in the cytoplasm. Tetraacyldisaccharide 4kinase (EC 2.7.1.130), encoded by g.353.peg.3735. MetaNetX MNXR5010.
- Water + UDP-2,3-bis(3-hydroxytetradecanoyl)glucosamine → 2 proton + 2,3-Bis(3-hydroxytetradecanoyl)-beta-D-glucosaminyl 1-phosphate + UMP in the cytoplasm. UDP-sugar hydrolase (EC 3.6.1.45), encoded by g.353.peg.1808. MetaNetX MNXR5314.

Subsystem: Lipopolysaccharide biosynthesis